1680.0 (lanl/friendlyNets): Fatty acid biosynthesis
Organism: Bifidobacterium adolescentis
24 reactions and 6 genes.
The model file names no subsystems; reactions are grouped by the subsystem or pathway that their identifiers have in BiGG, VMH, KEGG or MetaCyc, so a group may be only a fragment of its pathway.

1. Butyryl-[acyl-carrier protein]:malonyl-CoA C-acyltransferase(decarboxylating, oxoacyl- and enoyl-reducing and thioester-hydrolysing) (rxn05353_c0), EC 1.3.1.10
   NADPH + But-2-enoyl-[acyl-carrier protein] + 2 H+ -> NADP + Butyryl-ACP  (cytosol)
   Genes: UQT37636.1

2. butyryl-[acyl-carrier protein]:malonyl-[acyl-carrier-protein] C-acyltransferase (decarboxylating) (rxn05346_c0), EC 2.3.1.179, 2.3.1.180, 2.3.1.41
   Malonyl-acyl-carrierprotein- + Butyryl-ACP -> 3-Oxohexanoyl-[acp] + CO2 + ACP  (cytosol)
   Genes: UQT37636.1

3. (3R)-3-Hydroxyhexanoyl-[acyl-carrier-protein]:NADP+ oxidoreductase (rxn05337_c0), EC 1.1.1.100, 2.3.1.85, 2.3.1.86
   D-3-Hydroxyhexanoyl-[acp] + NADP <-> NADPH + 3-Oxohexanoyl-[acp]  (cytosol)
   Genes: UQT37636.1

4. acetyl-CoA:[acyl-carrier-protein] S-acetyltransferase (rxn05349_c0), EC 2.3.1.179, 2.3.1.180, 2.3.1.38
   Acetyl-CoA + ACP <-> CoA + Acetyl-ACP  (cytosol)
   Genes: UQT37636.1

5. Acyl-[acyl-carrier-protein]:malonyl-[acyl-carrier-protein] C-acyltransferase (decarboxylating) (rxn05347_c0), EC 2.3.1.179, 2.3.1.180, 2.3.1.41
   Acetyl-ACP + Malonyl-acyl-carrierprotein- -> Acetoacetyl-ACP + CO2 + ACP  (cytosol)
   Genes: UQT37636.1

6. (3R)-3-Hydroxybutanoyl-[acyl-carrier protein]:NADP+ oxidoreductase (rxn05339_c0), EC 1.1.1.100, 2.3.1.85, 2.3.1.86
   (R)-3-Hydroxybutanoyl-[acyl-carrier protein] + NADP <-> NADPH + Acetoacetyl-ACP  (cytosol)
   Genes: UQT37636.1

7. Tetradecanoyl-[acyl-carrier protein]:malonyl-CoA C-acyltransferase(decarboxylating, oxoacyl- and enoyl-reducing and thioester-hydrolysing) (rxn05351_c0), EC 1.3.1.10, 2.3.1.85
   (2E)-Tetradecenoyl-[acp] + NADPH + 2 H+ -> NADP + Myristoyl-ACP  (cytosol)
   Genes: UQT37636.1

8. Tetradecanoyl-[acyl-carrier protein]:malonyl-[acyl-carrier-protein] C-acyltransferase (decarboxylating) (rxn05344_c0), EC 2.3.1.179, 2.3.1.180, 2.3.1.41
   Myristoyl-ACP + Malonyl-acyl-carrierprotein- -> CO2 + 3-oxohexadecanoyl-acp + ACP  (cytosol)
   Genes: UQT37636.1

9. (3R)-3-Hydroxypalmitoyl-[acyl-carrier-protein]:NADP+ oxidoreductase (rxn05336_c0), EC 1.1.1.100, 2.3.1.85, 2.3.1.86
   R-3-hydroxypalmitoyl-acyl-carrierprotein- + NADP <-> 3-oxohexadecanoyl-acp + NADPH  (cytosol)
   Genes: UQT37636.1

10. (3R)-3-Hydroxydodecanoyl-[acyl-carrier-protein]:NADP+ oxidoreductase (rxn05340_c0), EC 1.1.1.100, 2.3.1.85, 2.3.1.86
   D-3-Hydroxydodecanoyl-[acp] + NADP <-> NADPH + 3-oxododecanoyl-acp  (cytosol)
   Genes: UQT37636.1

11. Decanoyl-[acyl-carrier protein]:malonyl-CoA C-acyltransferase(decarboxylating, oxoacyl- and enoyl-reducing and thioester-hydrolysing) (rxn05356_c0), EC 1.3.1.10, 2.3.1.85
   (2E)-Decenoyl-[acp] + NADPH + 2 H+ -> NADP + Decanoyl-ACP  (cytosol)
   Genes: UQT37636.1

12. Decanoyl-[acyl-carrier protein]:malonyl-[acyl-carrier-protein] C-acyltransferase (decarboxylating) (rxn05348_c0), EC 2.3.1.179, 2.3.1.180, 2.3.1.41
   Decanoyl-ACP + Malonyl-acyl-carrierprotein- -> 3-oxododecanoyl-acp + CO2 + ACP  (cytosol)
   Genes: UQT37636.1

13. (3R)-3-Hydroxydecanoyl-[acyl-carrier-protein]:NADP+ oxidoreductase (rxn05338_c0), EC 1.1.1.100, 2.3.1.85, 2.3.1.86
   (R)-3-Hydroxydecanoyl-[acyl-carrier protein] + NADP <-> 3-oxodecanoyl-acp + NADPH + H+  (cytosol)
   Genes: UQT37636.1

14. Hexanoyl-[acyl-carrier protein]:oxoacyl- and enoyl-reducing and thioester-hydrolysing) (rxn05357_c0), EC 1.3.1.10, 1.3.1.39, 2.3.1.85
   (2E)-Hexenoyl-[acp] + NADPH + H+ -> NADP + Hexanoyl-ACP  (cytosol)
   Genes: UQT37636.1

15. hexanoyl-[acyl-carrier protein]:malonyl-[acyl-carrier-protein] C-acyltransferase (decarboxylating) (rxn05350_c0), EC 2.3.1.179, 2.3.1.180, 2.3.1.41
   Hexanoyl-ACP + H+ + Malonyl-acyl-carrierprotein- -> 3-oxooctanoyl-acp + CO2 + ACP  (cytosol)
   Genes: UQT37636.1

16. (3R)-3-Hydroxyoctanoyl-[acyl-carrier-protein]:NADP+ oxidoreductase (rxn05341_c0), EC 1.1.1.100, 2.3.1.85, 2.3.1.86
   (R)-3-Hydroxyoctanoyl-[acyl-carrier protein] + NADP <-> NADPH + H+ + 3-oxooctanoyl-acp  (cytosol)
   Genes: UQT37636.1

17. Palmitate:CoA ligase (AMP-forming) (rxn00947_c0), EC 6.2.1.3
   ATP + CoA + Palmitate -> Palmitoyl-CoA + PPi + AMP + H+  (cytosol)
   Genes: UQT38185.1 or UQT38190.1 or UQT38090.1 or UQT37145.1

18. (3R)-3-Hydroxytetradecanoyl-[acyl-carrier-protein]:NADP+ oxidoreductase (rxn05342_c0), EC 1.1.1.100, 2.3.1.85, 2.3.1.86
   HMA + NADP <-> NADPH + 3-oxotetradecanoyl-acp  (cytosol)
   Genes: UQT37636.1

19. Hexadecanoyl-[acyl-carrier protein:malonyl-CoA C-acyltransferase(decarboxylating, oxoacyl- and enoyl-reducing and thioester-hydrolysing) (rxn05354_c0), EC 1.3.1.10, 2.3.1.85
   (2E)-Hexadecenoyl-[acp] + NADPH + H+ -> NADP + hexadecanoyl-acp  (cytosol)
   Genes: UQT37636.1

20. Acetyl-CoA:carbon-dioxide ligase (ADP-forming) (rxn00533_c0), EC 6.4.1.2
   ATP + Acetyl-CoA + H2CO3 -> ADP + Phosphate + H+ + Malonyl-CoA  (cytosol)
   Genes: UQT37635.1 or UQT37635.1

21. Dodecanoyl-[acyl-carrier protein]: malonyl-CoA C-acyltransferase(decarboxylating, oxoacyl- and enoyl-reducing and thioester-hydrolysing) (rxn05355_c0), EC 1.3.1.10, 1.3.1.39, 2.3.1.85
   (2E)-Dodecenoyl-[acp] + NADPH + 2 H+ -> NADP + Dodecanoyl-ACP  (cytosol)
   Genes: UQT37636.1

22. dodecanoyl-[acyl-carrier-protein]:malonyl-[acyl-carrier-protein] C-acyltransferase (decarboxylating) (rxn05345_c0), EC 2.3.1.179, 2.3.1.180, 2.3.1.41
   Dodecanoyl-ACP + Malonyl-acyl-carrierprotein- -> 3-oxotetradecanoyl-acp + CO2 + ACP  (cytosol)
   Genes: UQT37636.1

23. Octanoyl-[acyl-carrier protein]:malonyl-CoA C-acyltransferase(decarboxylating, oxoacyl- and enoyl-reducing and thioester-hydrolysing) (rxn05352_c0), EC 1.3.1.10, 1.3.1.39, 2.3.1.85
   (2E)-Octenoyl-[acp] + NADPH + H+ -> Octanoyl-ACP + NADP  (cytosol)
   Genes: UQT37636.1

24. Octanoyl-[acyl-carrier protein]:malonyl-[acyl-carrier-protein] C-acyltransferase (decarboxylating) (rxn05343_c0), EC 2.3.1.179, 2.3.1.180, 2.3.1.41
   Octanoyl-ACP + Malonyl-acyl-carrierprotein- -> CO2 + 3-oxodecanoyl-acp + ACP  (cytosol)
   Genes: UQT37636.1